Cardiolipin Biosynthesis CL(20:5(5Z,8Z,11Z,14Z,17Z)/16:0/20:3(11Z,14Z,17Z)/22:5(7Z,10Z,13Z,16Z,19Z)) (SMP0682226)

Organism: Rattus norvegicus
Category: Metabolite Pathway / Metabolic

Description
Cardiolipin (CL) is an important component of the inner mitochondrial membrane where it constitutes about 20% of the total lipid composition. It is essential for the optimal function of numerous enzymes that are involved in mitochondrial energy metabolism (Wikipedia). Cardiolipin biosynthesis occurs mainly in the mitochondria, but there also exists an alternative synthesis route for CDP-diacylglycerol that takes place in the endoplasmic reticulum. This second route may supplement this pathway. All membrane-localized enzymes are coloured dark green in the image. First, dihydroxyacetone phosphate (or glycerone phosphate) from glycolysis is used by the cytosolic enzyme glycerol-3-phosphate dehydrogenase [NAD(+)] to synthesize sn-glycerol 3-phosphate. Second, the mitochondrial outer membrane enzyme glycerol-3-phosphate acyltransferase esterifies an acyl-group to the sn-1 position of sn-glycerol 3-phosphate to form 1-acyl-sn-glycerol 3-phosphate (lysophosphatidic acid or LPA). Third, the enzyme 1-acyl-sn-glycerol-3-phosphate acyltransferase converts LPA into phosphatidic acid (PA or 1,2-diacyl-sn-glycerol 3-phosphate) by esterifying an acyl-group to the sn-2 position of the glycerol backbone. PA is then transferred to the inner mitochondrial membrane to continue cardiolipin synthesis. Fourth, magnesium-dependent phosphatidate cytidylyltransferase catalyzes the conversion of PA into CDP-diacylglycerol. Fifth, CDP-diacylglycerol--glycerol-3-phosphate 3-phosphatidyltransferase synthesizes phosphatidylglycerophosphate (PGP). Sixth, phosphatidylglycerophosphatase and protein-tyrosine phosphatase dephosphorylates PGP to form phosphatidylglycerol (PG). Last, cardiolipin synthase catalyzes the synthesis of cardiolipin by transferring a phosphatidyl group from a second CDP-diacylglycerol to PG. It requires a divalent metal cation cofactor.

References
PMID 15057822, PMID 22673903, PMID 15489334, PMID 15632090